# Cardiolipin Biosynthesis CL(16:0/18:1(11Z)/18:1(11Z)/18:2(9Z,12Z)) (SMP0098515, PW099538)

Organism: Drosophila melanogaster
Category: Metabolic

## Description
Cardiolipin (CL) is an important component of the inner mitochondrial membrane where it constitutes about 20% of the total lipid composition. It is essential for the optimal function of numerous enzymes that are involved in mitochondrial energy metabolism (Wikipedia). Cardiolipin biosynthesis occurs mainly in the mitochondria, but there also exists an alternative synthesis route for CDP-diacylglycerol that takes place in the endoplasmic reticulum. This second route may supplement this pathway. All membrane-localized enzymes are coloured dark green in the image. First, dihydroxyacetone phosphate (or glycerone phosphate) from glycolysis is used by the cytosolic enzyme glycerol-3-phosphate dehydrogenase [NAD(+)] to synthesize sn-glycerol 3-phosphate. Second, the mitochondrial outer membrane enzyme glycerol-3-phosphate acyltransferase esterifies an acyl-group to the sn-1 position of sn-glycerol 3-phosphate to form 1-acyl-sn-glycerol 3-phosphate (lysophosphatidic acid or LPA). Third, the enzyme 1-acyl-sn-glycerol-3-phosphate acyltransferase converts LPA into phosphatidic acid (PA or 1,2-diacyl-sn-glycerol 3-phosphate) by esterifying an acyl-group to the sn-2 position of the glycerol backbone. PA is then transferred to the inner mitochondrial membrane to continue cardiolipin synthesis. Fourth, magnesium-dependent phosphatidate cytidylyltransferase catalyzes the conversion of PA into CDP-diacylglycerol. Fifth, CDP-diacylglycerol--glycerol-3-phosphate 3-phosphatidyltransferase synthesizes phosphatidylglycerophosphate (PGP). Sixth, phosphatidylglycerophosphatase and protein-tyrosine phosphatase dephosphorylates PGP to form phosphatidylglycerol (PG). Last, cardiolipin synthase catalyzes the synthesis of cardiolipin by transferring a phosphatidyl group from a second CDP-diacylglycerol to PG. It requires a divalent metal cation cofactor.

## Reactions
1. NADH + Dihydroxyacetone phosphate + Hydrogen Ion => NAD + Glycerol 3-phosphate; catalysed by Glycerol-3-phosphate dehydrogenase [NAD(+)], cytoplasmic (Gpdh)
2. Palmityl-CoA + Glycerol 3-phosphate => Coenzyme A + LPA(16:0/0:0); catalysed by BcDNA.GH07066 (mino)
3. LPA(16:0/0:0) + cis-Vaccenoyl-CoA => Coenzyme A + PA(16:0/18:1(11Z)); catalysed by 1-acyl-sn-glycerol-3-phosphate acyltransferase (Agpat1)
4. Transport: PA(16:0/18:1(11Z)) [Mitochondrial Outer Membrane] => PA(16:0/18:1(11Z)) [Mitochondrial Inner Membrane]
5. Cytidine triphosphate + PA(16:0/18:1(11Z)) => CDP-DG(16:0/18:1(11Z)) + Pyrophosphate; catalysed by Phosphatidate cytidylyltransferase (CdsA-RA); EC 2.7.7.41
6. CDP-DG(16:0/18:1(11Z)) + Glycerol 3-phosphate => Cytidine monophosphate + PGP(16:0/18:1(11Z)); catalysed by CDP-diacylglycerol--glycerol-3-phosphate 3-phosphatidyltransferase (PL D); EC 2.7.8.5
7. Water + PGP(16:0/18:1(11Z)) => PG(16:0/18:1(11Z)) + Phosphate; catalysed by Phosphatidylglycerophosphatase and protein-tyrosine phosphatase 1 (PTPMT1)
8. PG(16:0/18:1(11Z)) + CDP-DG(18:1(11Z)/18:2(9Z,12Z)) => Cytidine monophosphate + CL(16:0/18:1(11Z)/18:1(11Z)/18:2(9Z,12Z)); catalysed by Probable cardiolipin synthase (CMP-forming) (CLS)

## Linked pathways
Glycolysis via Dihydroxyacetone phosphate

## Proteins
Phosphatidate cytidylyltransferase (CdsA-RA, B6IDT4); BcDNA.GH07066 (mino, Q9Y137); 1-acyl-sn-glycerol-3-phosphate acyltransferase (Agpat1, Q9VYJ4); Glycerol-3-phosphate dehydrogenase [NAD(+)], cytoplasmic (Gpdh, Q9VML0); CDP-diacylglycerol--glycerol-3-phosphate 3-phosphatidyltransferase (PL D, Q9VE36); Phosphatidylglycerophosphatase and protein-tyrosine phosphatase 1 (PTPMT1, Q9VCI6); Probable cardiolipin synthase (CMP-forming) (CLS, Q9VBN4)

## Metabolites
CDP-DG(16:0/18:1(11Z)); CDP-DG(18:1(11Z)/18:2(9Z,12Z)); CL(16:0/18:1(11Z)/18:1(11Z)/18:2(9Z,12Z)); Coenzyme A; Cytidine monophosphate; Cytidine triphosphate; Dihydroxyacetone phosphate; Glycerol 3-phosphate; Hydrogen Ion; LPA(16:0/0:0); NAD; NADH; PA(16:0/18:1(11Z)); PG(16:0/18:1(11Z)); PGP(16:0/18:1(11Z)); Palmityl-CoA; Phosphate; Pyrophosphate; Water; cis-Vaccenoyl-CoA